One subsystem of filtered-Reactions.tbl (DriesClose/Validation-PaRMMoSaHN), a genome-scale metabolic model of an organism or community that the file does not name: 15 reactions and 5 genes.

1. Adenosine:phosphate alpha-D-ribosyltransferase, EC 2.4.2.1
   Phosphate + Adenosine <=> Adenine + Ribose 1-phosphate  (cytosol)
   Genes: HFBJIN_16220 or HFBJIN_21045
   KEGG R01561; MetaNetX MNXR103343

2. Deoxyadenosine:orthophosphate ribosyltransferase, EC 2.4.2.1
   Phosphate + Deoxyadenosine <=> Adenine + deoxyribose-1-phosphate  (cytosol)
   Genes: HFBJIN_16220 or HFBJIN_21045
   KEGG R02557; MetaNetX MNXR103344

3. Deoxyguanosine:orthophosphate ribosyltransferase, EC 2.4.2.1
   Phosphate + Deoxyguanosine <=> Guanine + deoxyribose-1-phosphate  (cytosol)
   Genes: HFBJIN_16220 or HFBJIN_21045
   KEGG R01969; MetaNetX MNXR103346

4. guanosine:phosphate alpha-D-ribosyltransferase, EC 2.4.2.1
   Phosphate + Guanosine <=> Ribose 1-phosphate + Guanine  (cytosol)
   Genes: HFBJIN_16220 or HFBJIN_21045
   KEGG R02147; MetaNetX MNXR103345

5. inosine:phosphate alpha-D-ribosyltransferase, EC 2.4.2.1
   Phosphate + Inosine <=> Ribose 1-phosphate + HYXN  (cytosol)
   Genes: HFBJIN_16220 or HFBJIN_21045
   KEGG R01863; MetaNetX MNXR103347

6. Deoxyinosine:orthophosphate ribosyltransferase, EC 2.4.2.1
   Phosphate + Deoxyinosine <=> HYXN + deoxyribose-1-phosphate  (cytosol)
   Genes: HFBJIN_16220 or HFBJIN_21045
   KEGG R02748; MetaNetX MNXR103348

7. deoxyuridine:orthophosphate 2-deoxy-D-ribosyltransferase, EC 2.4.2.1
   Phosphate + Deoxyuridine <=> Uracil + deoxyribose-1-phosphate  (cytosol)
   Genes: HFBJIN_16220 or HFBJIN_21045
   KEGG R02484; MetaNetX MNXR97818

8. purine-nucleoside:phosphate ribosyltransferase, EC 2.4.2.1
   Phosphate + Nebularine <=> Ribose 1-phosphate + Purine  (cytosol)
   Genes: HFBJIN_16220 or HFBJIN_21045
   KEGG R08368; MetaNetX MNXR103350

9. 1,2-Ethanediol:NAD+ oxidoreductase, EC 1.1.1.77
   NAD + 1,2-Ethanediol <=> H+ + NADH + Glycolaldehyde  (cytosol)
   Genes: HFBJIN_01535 or HFBJIN_08875 or HFBJIN_11365
   KEGG R01781; MetaNetX MNXR107167

10. Propane-1,2-diol:NAD+ oxidoreductase, EC 1.1.1.77
   NAD + 1,2-Propanediol <=> H+ + NADH + L-Lactaldehyde  (cytosol)
   Genes: HFBJIN_01535 or HFBJIN_08875 or HFBJIN_11365
   KEGG R02257; MetaNetX MNXR107413

11. (S)-Propane-1,2-diol:NAD+ oxidoreductase, EC 1.1.1.77
   NAD + (2S)-propane-1,2-diol <=> H+ + NADH + L-Lactaldehyde  (cytosol)
   Genes: HFBJIN_01535 or HFBJIN_08875 or HFBJIN_11365

12. N-Ribosylnicotinamide:orthophosphate ribosyltransferase, EC 2.4.2.1
   Phosphate + N-Ribosylnicotinamide => H+ + Ribose 1-phosphate + Nicotinamide  (cytosol)
   Genes: HFBJIN_16220 or HFBJIN_21045
   KEGG R02294; MetaNetX MNXR103048

13. Nicotinate D-ribonucleoside:orthophosphate ribosyltransferase, EC 2.4.2.1
   Phosphate + Nicotinate D-ribonucleoside => H+ + Ribose 1-phosphate + Niacin  (cytosol)
   Genes: HFBJIN_16220 or HFBJIN_21045
   KEGG R02295; MetaNetX MNXR102011

14. Xanthosine:orthophosphate ribosyltransferase, EC 2.4.2.1
   Phosphate + Xanthosine => Ribose 1-phosphate + XAN  (cytosol)
   Genes: HFBJIN_16220 or HFBJIN_21045
   KEGG R02297; MetaNetX MNXR103349

15. (R)-Propane-1,2-diol:NAD+ oxidoreductase, EC 1.1.1.77
   NAD + (R)-1,2-Propanediol <=> H+ + NADH + D-Lactaldehyde  (cytosol)
   Genes: HFBJIN_01535 or HFBJIN_08875 or HFBJIN_11365
   KEGG R03080; MetaNetX MNXR95713

Subsystem: PWY-8440